One subsystem of zeta_proteobacterium_SCGC_AB-137-J06_SEED_model (sandialabs/RetSynth), a genome-scale metabolic model of an organism or community that the file does not name: 7 reactions and 4 genes.
The model file names no subsystems; reactions are grouped by the subsystem or pathway that their identifiers have in BiGG, VMH, KEGG or MetaCyc, so a group may be only a fragment of its pathway.

1. L-Proline:NAD+ 5-oxidoreductase, EC 1.5.1.2
   L-Proline + NAD <-> H+ + NADH + 1-Pyrroline-5-carboxylate  (cytosol_0)
   Genes: kb|g.29779.CDS.124

2. L-Proline:NADP+ 5-oxidoreductase, EC 1.5.1.2
   NADP + L-Proline <-> H+ + 1-Pyrroline-5-carboxylate + NADPH  (cytosol_0)
   Genes: kb|g.29779.CDS.124

3. N2-Acetyl-L-ornithine:2-oxoglutarate aminotransferase, EC 2.6.1.11
   2-Oxoglutarate + N-Acetylornithine <-> 2-Acetamido-5-oxopentanoate + L-Glutamate  (cytosol_0)
   Genes: kb|g.29779.CDS.715

4. Acetyl-CoA:L-glutamate N-acetyltransferase, EC 2.3.1.1
   L-Glutamate + Acetyl-CoA -> H+ + N-Acetyl-L-glutamate + CoA  (cytosol_0)
   Genes: kb|g.29779.CDS.564

5. N2-Acetyl-L-ornithine:L-glutamate N-acetyltransferase, EC 2.3.1.35
   L-Glutamate + N-Acetylornithine <-> Ornithine + N-Acetyl-L-glutamate  (cytosol_0)
   Genes: kb|g.29779.CDS.564

6. ATP:N-acetyl-L-glutamate 5-phosphotransferase, EC 2.7.2.8
   H+ + ATP + N-Acetyl-L-glutamate <-> n-acetylglutamyl-phosphate + ADP  (cytosol_0)
   Genes: kb|g.29779.CDS.829

7. L-glutamate 5-semialdehyde dehydratase (spontaneous)
   L-Glutamate5-semialdehyde -> H+ + H2O + 1-Pyrroline-5-carboxylate  (cytosol_0)
   Genes: unknown gene

Subsystem: Arginine and proline metabolism